seed.pwy26 in an organism or community that the file does not name
Subsystem of Bacteria_sp_5 (MetabioinfomicsLab/Sanguineti_2025_code), a genome-scale metabolic model of an organism or community that the file does not name. It holds 4 reactions and 2 genes.

reaction | equation | compartment | EC | gene rule | PMID
rxn01332_c0: Phosphoenolpyruvate:D-erythrose-4-phosphate C-(1-carboxyvinyl)transferase (phosphate hydrolysing, 2-carboxy-2-oxoethyl-forming) | H2O + Phosphoenolpyruvate + D-Erythrose4-phosphate => Phosphate + DAHP | cytosol | 2.5.1.54, 4.1.2.15 | mca_mca_bin_89263_contig_126534_6_815 | -
rxn02212_c0: 2-Dehydro-3-deoxy-D-arabino-heptonate 7-phosphate phosphate-lyase (cyclyzing) | DAHP => Phosphate + 5-Dehydroquinate | cytosol | 4.2.3.4, 4.6.1.3 | mca_mca_bin_89263_contig_97202_1944_892 | -
rxn01740_c0: Shikimate:NADP+ 3-oxidoreductase | NADP + Shikimate <=> H+ + NADPH + 3-Dehydroshikimate | cytosol | 1.1.1.25 | - | -
rxn01741_c0: Shikimate:NADP+ 5-oxidoreductase | NADP + Shikimate <=> H+ + NADPH + 5-Dehydroshikimate | cytosol | 1.1.1.25 | - | -